One subsystem of SRR9220803.asm1 (Gibbons-Lab/2021_microbiome_course_data), a genome-scale metabolic model of an organism or community that the file does not name: 5 reactions and 10 genes.
The model file names no subsystems; reactions are grouped by the subsystem or pathway that their identifiers have in BiGG, VMH, KEGG or MetaCyc, so a group may be only a fragment of its pathway.

reaction | equation | compartment | EC | gene rule | PMID
Alanine racemase | L-Alanine <=> D-Alanine | cytosol | 5.1.1.1 | k141_10_25 or k141_15_518 | -
L-alanine transaminase | 2-Oxoglutarate + L-Alanine <=> L-Glutamate + Pyruvate | cytosol | 2.6.1.2 | k141_15_129 or k141_15_504 or k141_22_52 or k141_27_84 | -
Aspartate transaminase | 2-Oxoglutarate + L-Aspartate <=> L-Glutamate + Oxaloacetate | cytosol | 2.6.1.1 | k141_15_129 or k141_22_52 or k141_27_33 or k141_27_84 | -
L-asparaginase | L-Asparagine + H2O => L-Aspartate + Ammonium | cytosol | 3.5.1.1, 3.5.1.38, 3.5.5.4 | k141_0_27 or k141_15_212 or k141_22_1 | -
Asparagine synthase (glutamine-hydrolysing) | L-Aspartate + ATP + L-Glutamine + H2O => AMP + L-Asparagine + L-Glutamate + H+ + Diphosphate | cytosol | 6.3.5.4 | k141_15_212 | -

Subsystem: Alanine and Aspartate Metabolism